Pathway: Metabolic pathways - Eggerthella sp. YY7918 (part 1 of 4)
KEGG pathway eyy01100
Organism: Eggerthella sp. YY7918 (Prokaryotes > Bacteria > Actinomycetota > Eggerthella)
The steps and any description are KEGG's general ones. This genome's genes are matched to them by orthology.
Class: Pathway map

Fatty acid biosynthesis, elongation (module M00083, complete in this genome):
Step 1: Acetyl-[acyl-carrier protein] + Malonyl-[acyl-carrier protein] <=> Acetoacetyl-[acp]. Acetyl-[acyl-carrier protein] + Malonyl-[acyl-carrier protein] <=> Acetoacetyl-[acp] + CO2 + Acyl-carrier protein (R04355, EC 2.3.1.179). Catalysed by 3-oxoacyl-[acyl-carrier-protein] synthase II: EGYY_19590.
Step 2: Acetoacetyl-[acp] <=> (3R)-3-Hydroxybutanoyl-[acyl-carrier protein]. (3R)-3-Hydroxybutanoyl-[acyl-carrier protein] + NADP+ <=> Acetoacetyl-[acp] + NADPH + H+ (R04533, EC 1.1.1.100). Catalysed by 3-oxoacyl-[acyl-carrier protein] reductase: FabG (EGYY_04080), FabG (EGYY_19600), FabG (EGYY_23750).
Step 3: (3R)-3-Hydroxybutanoyl-[acyl-carrier protein] <=> But-2-enoyl-[acyl-carrier protein]. (3R)-3-Hydroxybutanoyl-[acyl-carrier protein] <=> But-2-enoyl-[acyl-carrier protein] + H2O (R04428, EC 4.2.1.59). Catalysed by 3-hydroxyacyl-[acyl-carrier-protein] dehydratase: EGYY_19580.
Step 4: But-2-enoyl-[acyl-carrier protein] <=> Butyryl-[acp]. Butyryl-[acp] + NAD+ <=> But-2-enoyl-[acyl-carrier protein] + NADH + H+ (R04429, EC 1.3.1.9). Catalysed by enoyl-[acyl-carrier protein] reductase II: EGYY_19620, EGYY_28860.
Step 5: Butyryl-[acp] + Malonyl-[acyl-carrier protein] <=> 3-Oxohexanoyl-[acp]. Butyryl-[acp] + Malonyl-[acyl-carrier protein] <=> 3-Oxohexanoyl-[acp] + CO2 + Acyl-carrier protein (R04952, EC 2.3.1.179). Catalysed by 3-oxoacyl-[acyl-carrier-protein] synthase II: EGYY_19590.
Step 6: 3-Oxohexanoyl-[acp] <=> (3R)-3-Hydroxyhexanoyl-[acyl-carrier protein]. (3R)-3-Hydroxyhexanoyl-[acyl-carrier protein] + NADP+ <=> 3-Oxohexanoyl-[acp] + NADPH + H+ (R04953, EC 1.1.1.100). Catalysed by 3-oxoacyl-[acyl-carrier protein] reductase: FabG.
Step 7: (3R)-3-Hydroxyhexanoyl-[acyl-carrier protein] <=> trans-Hex-2-enoyl-[acp]. (3R)-3-Hydroxyhexanoyl-[acyl-carrier protein] <=> trans-Hex-2-enoyl-[acp] + H2O (R04954, EC 4.2.1.59). Catalysed by 3-hydroxyacyl-[acyl-carrier-protein] dehydratase: EGYY_19580.
Step 8: trans-Hex-2-enoyl-[acp] <=> Hexanoyl-[acp]. Hexanoyl-[acp] + NAD+ <=> trans-Hex-2-enoyl-[acp] + NADH + H+ (R04955, EC 1.3.1.9). Catalysed by enoyl-[acyl-carrier protein] reductase II: EGYY_19620, EGYY_28860.
Step 9: Hexanoyl-[acp] + Malonyl-[acyl-carrier protein] <=> 3-Oxooctanoyl-[acp]. Hexanoyl-[acp] + Malonyl-[acyl-carrier protein] <=> 3-Oxooctanoyl-[acp] + CO2 + Acyl-carrier protein (R04957, EC 2.3.1.179). Catalysed by 3-oxoacyl-[acyl-carrier-protein] synthase II: EGYY_19590.
Step 10: 3-Oxooctanoyl-[acp] <=> (3R)-3-Hydroxyoctanoyl-[acyl-carrier protein]. (3R)-3-Hydroxyoctanoyl-[acyl-carrier protein] + NADP+ <=> 3-Oxooctanoyl-[acp] + NADPH + H+ (R04536, EC 1.1.1.100). Catalysed by 3-oxoacyl-[acyl-carrier protein] reductase: FabG.
Step 11: (3R)-3-Hydroxyoctanoyl-[acyl-carrier protein] <=> trans-Oct-2-enoyl-[acp]. (3R)-3-Hydroxyoctanoyl-[acyl-carrier protein] <=> trans-Oct-2-enoyl-[acp] + H2O (R04537, EC 4.2.1.59). Catalysed by 3-hydroxyacyl-[acyl-carrier-protein] dehydratase: EGYY_19580.
Step 12: trans-Oct-2-enoyl-[acp] <=> Octanoyl-[acp]. Octanoyl-[acp] + NAD+ <=> trans-Oct-2-enoyl-[acp] + NADH + H+ (R04958, EC 1.3.1.9). Catalysed by enoyl-[acyl-carrier protein] reductase II: EGYY_19620, EGYY_28860.
Step 13: Octanoyl-[acp] + Malonyl-[acyl-carrier protein] <=> 3-Oxodecanoyl-[acp]. Octanoyl-[acp] + Malonyl-[acyl-carrier protein] <=> 3-Oxodecanoyl-[acp] + CO2 + Acyl-carrier protein (R04960, EC 2.3.1.179). Catalysed by 3-oxoacyl-[acyl-carrier-protein] synthase II: EGYY_19590.
Step 14: 3-Oxodecanoyl-[acp] <=> (3R)-3-Hydroxydecanoyl-[acyl-carrier protein]. (3R)-3-Hydroxydecanoyl-[acyl-carrier protein] + NADP+ <=> 3-Oxodecanoyl-[acp] + NADPH (R04534, EC 1.1.1.100). Catalysed by 3-oxoacyl-[acyl-carrier protein] reductase: FabG.
Step 15: (3R)-3-Hydroxydecanoyl-[acyl-carrier protein] <=> trans-Dec-2-enoyl-[acp]. (3R)-3-Hydroxydecanoyl-[acyl-carrier protein] <=> trans-Dec-2-enoyl-[acp] + H2O (R04535, EC 4.2.1.59). Catalysed by 3-hydroxyacyl-[acyl-carrier-protein] dehydratase: EGYY_19580.
Step 16: trans-Dec-2-enoyl-[acp] <=> Decanoyl-[acp]. Decanoyl-[acp] + NAD+ <=> trans-Dec-2-enoyl-[acp] + NADH + H+ (R04961, EC 1.3.1.9). Catalysed by enoyl-[acyl-carrier protein] reductase II: EGYY_19620, EGYY_28860.
Step 17: Decanoyl-[acp] + Malonyl-[acyl-carrier protein] <=> 3-Oxododecanoyl-[acp]. Decanoyl-[acp] + Malonyl-[acyl-carrier protein] <=> 3-Oxododecanoyl-[acp] + CO2 + Acyl-carrier protein (R04963, EC 2.3.1.179). Catalysed by 3-oxoacyl-[acyl-carrier-protein] synthase II: EGYY_19590.
Step 18: 3-Oxododecanoyl-[acp] <=> (3R)-3-Hydroxydodecanoyl-[acyl-carrier protein]. (3R)-3-Hydroxydodecanoyl-[acyl-carrier protein] + NADP+ <=> 3-Oxododecanoyl-[acp] + NADPH + H+ (R04964, EC 1.1.1.100). Catalysed by 3-oxoacyl-[acyl-carrier protein] reductase: FabG.
Step 19: (3R)-3-Hydroxydodecanoyl-[acyl-carrier protein] <=> trans-Dodec-2-enoyl-[acp]. (3R)-3-Hydroxydodecanoyl-[acyl-carrier protein] <=> trans-Dodec-2-enoyl-[acp] + H2O (R04965, EC 4.2.1.59). Catalysed by 3-hydroxyacyl-[acyl-carrier-protein] dehydratase: EGYY_19580.
Step 20: trans-Dodec-2-enoyl-[acp] <=> Dodecanoyl-[acyl-carrier protein]. Dodecanoyl-[acyl-carrier protein] + NAD+ <=> trans-Dodec-2-enoyl-[acp] + NADH + H+ (R04724, EC 1.3.1.9). Catalysed by enoyl-[acyl-carrier protein] reductase II: EGYY_19620, EGYY_28860.
Step 21: Dodecanoyl-[acyl-carrier protein] + Malonyl-[acyl-carrier protein] <=> 3-Oxotetradecanoyl-[acp]. Dodecanoyl-[acyl-carrier protein] + Malonyl-[acyl-carrier protein] <=> 3-Oxotetradecanoyl-[acp] + CO2 + Acyl-carrier protein (R04726, EC 2.3.1.179). Catalysed by 3-oxoacyl-[acyl-carrier-protein] synthase II: EGYY_19590.
Step 22: 3-Oxotetradecanoyl-[acp] <=> (3R)-3-Hydroxytetradecanoyl-[acyl-carrier protein]. (3R)-3-Hydroxytetradecanoyl-[acyl-carrier protein] + NADP+ <=> 3-Oxotetradecanoyl-[acp] + NADPH + H+ (R04566, EC 1.1.1.100). Catalysed by 3-oxoacyl-[acyl-carrier protein] reductase: FabG.
Step 23: (3R)-3-Hydroxytetradecanoyl-[acyl-carrier protein] <=> trans-Tetradec-2-enoyl-[acp]. (3R)-3-Hydroxytetradecanoyl-[acyl-carrier protein] <=> trans-Tetradec-2-enoyl-[acp] + H2O (R04568, EC 4.2.1.59). Catalysed by 3-hydroxyacyl-[acyl-carrier-protein] dehydratase: EGYY_19580.
Step 24: trans-Tetradec-2-enoyl-[acp] <=> Tetradecanoyl-[acp]. Tetradecanoyl-[acp] + NAD+ <=> trans-Tetradec-2-enoyl-[acp] + NADH + H+ (R04966, EC 1.3.1.9). Catalysed by enoyl-[acyl-carrier protein] reductase II: EGYY_19620, EGYY_28860.
Step 25: Tetradecanoyl-[acp] + Malonyl-[acyl-carrier protein] <=> 3-Oxohexadecanoyl-[acp]. Tetradecanoyl-[acp] + Malonyl-[acyl-carrier protein] <=> 3-Oxohexadecanoyl-[acp] + CO2 + Acyl-carrier protein (R04968, EC 2.3.1.179). Catalysed by 3-oxoacyl-[acyl-carrier-protein] synthase II: EGYY_19590.
Step 26: 3-Oxohexadecanoyl-[acp] <=> (3R)-3-Hydroxypalmitoyl-[acyl-carrier protein]. (3R)-3-Hydroxypalmitoyl-[acyl-carrier protein] + NADP+ <=> 3-Oxohexadecanoyl-[acp] + NADPH + H+ (R04543, EC 1.1.1.100). Catalysed by 3-oxoacyl-[acyl-carrier protein] reductase: FabG.
Step 27: (3R)-3-Hydroxypalmitoyl-[acyl-carrier protein] <=> trans-Hexadec-2-enoyl-[acp]. (3R)-3-Hydroxypalmitoyl-[acyl-carrier protein] <=> trans-Hexadec-2-enoyl-[acp] + H2O (R04544, EC 4.2.1.59). Catalysed by 3-hydroxyacyl-[acyl-carrier-protein] dehydratase: EGYY_19580.
Step 28: trans-Hexadec-2-enoyl-[acp] <=> Hexadecanoyl-[acp]. Hexadecanoyl-[acp] + NAD+ <=> trans-Hexadec-2-enoyl-[acp] + NADH + H+ (R04969, EC 1.3.1.9). Catalysed by enoyl-[acyl-carrier protein] reductase II: EGYY_19620, EGYY_28860.

Valine/isoleucine biosynthesis, pyruvate => valine / 2-oxobutanoate => isoleucine (module M00019, complete in this genome):
Step 1: Pyruvate <=> (S)-2-Acetolactate. (S)-2-Acetolactate + CO2 <=> 2 Pyruvate (R00226, EC 2.2.1.6). Catalysed by acetolactate synthase I/II/III large subunit: IlvB (EGYY_16550), EGYY_18330; acetolactate synthase I/III small subunit: EGYY_18320.
Step 2: (S)-2-Acetolactate <=> 3-Hydroxy-3-methyl-2-oxobutanoic acid (R05071, EC 1.1.1.86). Catalysed by ketol-acid reductoisomerase: IlvC (EGYY_18310).
Step 3: 3-Hydroxy-3-methyl-2-oxobutanoic acid => (R)-2,3-Dihydroxy-3-methylbutanoate. (R)-2,3-Dihydroxy-3-methylbutanoate + NADP+ <=> 3-Hydroxy-3-methyl-2-oxobutanoic acid + NADPH + H+ (R04440, EC 1.1.1.86). Catalysed by ketol-acid reductoisomerase: IlvC.
- Alternative to steps 2-3: (S)-2-Acetolactate => (R)-2,3-Dihydroxy-3-methylbutanoate. (R)-2,3-Dihydroxy-3-methylbutanoate + NADP+ <=> (S)-2-Acetolactate + NADPH + H+ (R04439, EC 1.1.1.86). Catalysed by ketol-acid reductoisomerase: IlvC.
Step 4: (R)-2,3-Dihydroxy-3-methylbutanoate <=> 3-Methyl-2-oxobutanoic acid. (R)-2,3-Dihydroxy-3-methylbutanoate <=> 3-Methyl-2-oxobutanoic acid + H2O (R04441, EC 4.2.1.9). Catalysed by dihydroxy-acid dehydratase: EGYY_18340.
Step 5: 3-Methyl-2-oxobutanoic acid <=> L-Valine. L-Valine + 2-Oxoglutarate <=> 3-Methyl-2-oxobutanoic acid + L-Glutamate (R01214, EC 2.6.1.42). Catalysed by branched-chain amino acid aminotransferase: IlvE (EGYY_23670).
Step 6: New starting compound: 2-Oxobutanoate <=> (S)-2-Aceto-2-hydroxybutanoate. Pyruvate + 2-Oxobutanoate <=> (S)-2-Aceto-2-hydroxybutanoate + CO2 (R08648, EC 2.2.1.6). Catalysed by acetolactate synthase I/II/III large subunit: IlvB, EGYY_18330; acetolactate synthase I/III small subunit: EGYY_18320.
Step 7: (S)-2-Aceto-2-hydroxybutanoate <=> (R)-3-Hydroxy-3-methyl-2-oxopentanoate (R05069, EC 1.1.1.86). Catalysed by ketol-acid reductoisomerase: IlvC.
Step 8: (R)-3-Hydroxy-3-methyl-2-oxopentanoate => (R)-2,3-Dihydroxy-3-methylpentanoate. (R)-2,3-Dihydroxy-3-methylpentanoate + NADP+ <=> (R)-3-Hydroxy-3-methyl-2-oxopentanoate + NADPH + H+ (R05068, EC 1.1.1.86). Catalysed by ketol-acid reductoisomerase: IlvC.
Step 9: (R)-2,3-Dihydroxy-3-methylpentanoate <=> (S)-3-Methyl-2-oxopentanoic acid. (R)-2,3-Dihydroxy-3-methylpentanoate <=> (S)-3-Methyl-2-oxopentanoic acid + H2O (R05070, EC 4.2.1.9). Catalysed by dihydroxy-acid dehydratase: EGYY_18340.
Step 10: (S)-3-Methyl-2-oxopentanoic acid <=> L-Isoleucine. L-Isoleucine + 2-Oxoglutarate <=> (S)-3-Methyl-2-oxopentanoic acid + L-Glutamate (R02199, EC 2.6.1.42). Catalysed by branched-chain amino acid aminotransferase: IlvE.

Lysine biosynthesis, DAP aminotransferase pathway, aspartate => lysine (module M00527, complete in this genome):
Step 1: L-Aspartate <=> 4-Phospho-L-aspartate. ATP + L-Aspartate <=> ADP + 4-Phospho-L-aspartate (R00480, EC 2.7.2.4). Catalysed by aspartate kinase: LysC (EGYY_05620).
Step 2: 4-Phospho-L-aspartate <=> L-Aspartate 4-semialdehyde. L-Aspartate 4-semialdehyde + Orthophosphate + NADP+ <=> 4-Phospho-L-aspartate + NADPH + H+ (R02291, EC 1.2.1.11). Catalysed by aspartate-semialdehyde dehydrogenase: Asd (EGYY_05630).
Step 3: L-Aspartate 4-semialdehyde <=> (2S,4S)-4-Hydroxy-2,3,4,5-tetrahydrodipicolinate. L-Aspartate 4-semialdehyde + Pyruvate <=> (2S,4S)-4-Hydroxy-2,3,4,5-tetrahydrodipicolinate + H2O (R10147, EC 4.3.3.7). Catalysed by 4-hydroxy-tetrahydrodipicolinate synthase: EGYY_09970, DapA (EGYY_14210).
Step 4: (2S,4S)-4-Hydroxy-2,3,4,5-tetrahydrodipicolinate <=> 2,3,4,5-Tetrahydrodipicolinate. 2,3,4,5-Tetrahydrodipicolinate + NAD+ + H2O <=> (2S,4S)-4-Hydroxy-2,3,4,5-tetrahydrodipicolinate + NADH + H+ (R04198, EC 1.17.1.8). Catalysed by 4-hydroxy-tetrahydrodipicolinate reductase: DapB (EGYY_14220). Alternatively: 2,3,4,5-Tetrahydrodipicolinate + NADP+ + H2O <=> (2S,4S)-4-Hydroxy-2,3,4,5-tetrahydrodipicolinate + NADPH + H+ (R04199, EC 1.17.1.8). Catalysed by 4-hydroxy-tetrahydrodipicolinate reductase: DapB.
Step 5: 2,3,4,5-Tetrahydrodipicolinate <=> LL-2,6-Diaminoheptanedioate. LL-2,6-Diaminoheptanedioate + 2-Oxoglutarate <=> 2,3,4,5-Tetrahydrodipicolinate + L-Glutamate + H2O (R07613, EC 2.6.1.83). Catalysed by LL-diaminopimelate aminotransferase: AvtA (EGYY_20270).
Step 6: LL-2,6-Diaminoheptanedioate <=> meso-2,6-Diaminoheptanedioate (R02735, EC 5.1.1.7). Catalysed by diaminopimelate epimerase: DapF (EGYY_20260).
Step 7: meso-2,6-Diaminoheptanedioate <=> L-Lysine. meso-2,6-Diaminoheptanedioate <=> L-Lysine + CO2 (R00451, EC 4.1.1.20). Catalysed by diaminopimelate decarboxylase: EGYY_24160.

Citrate cycle, first carbon oxidation, oxaloacetate => 2-oxoglutarate (module M00010, complete in this genome):
Step 1: Oxaloacetate + Acetyl-CoA <=> Citrate. Citrate + CoA <=> Acetyl-CoA + H2O + Oxaloacetate (R00351, EC 2.3.3.5). Catalysed by 2-methylcitrate synthase: GltA (EGYY_27620).
Step 2: Citrate <=> Isocitrate. Citrate <=> cis-Aconitate + H2O (R01325, EC 4.2.1.3). Catalysed by aconitate hydratase A / 2-methylisocitrate dehydratase: EGYY_04130. Then: Isocitrate <=> cis-Aconitate + H2O (R01900, EC 4.2.1.3). Catalysed by aconitate hydratase A / 2-methylisocitrate dehydratase: EGYY_04130. Alternatively: Citrate <=> Isocitrate (R01324, EC 4.2.1.3). Catalysed by aconitate hydratase A / 2-methylisocitrate dehydratase: EGYY_04130.
Step 3: Isocitrate <=> 2-Oxoglutarate. Isocitrate + NADP+ <=> Oxalosuccinate + NADPH + H+ (R01899, EC 1.1.1.42). Catalysed by isocitrate dehydrogenase: Icd (EGYY_16370). Then: Oxalosuccinate <=> 2-Oxoglutarate + CO2 (R00268, EC 1.1.1.42). Catalysed by isocitrate dehydrogenase: Icd. Alternatively: Isocitrate + NADP+ <=> 2-Oxoglutarate + CO2 + NADPH + H+ (R00267, EC 1.1.1.42). Catalysed by isocitrate dehydrogenase: Icd.

UDP-MurNAc biosynthesis, Fru-6P => UDP-MurNAc (module M00995, complete in this genome):
Step 1: D-Fructose 6-phosphate <=> D-Glucosamine 6-phosphate. L-Glutamine + D-Fructose 6-phosphate <=> L-Glutamate + D-Glucosamine 6-phosphate (R00768, EC 2.6.1.16). Catalysed by glutamine---fructose-6-phosphate transaminase (isomerizing): EGYY_21820.
Step 2: D-Glucosamine 6-phosphate <=> alpha-D-Glucosamine 1-phosphate. alpha-D-Glucosamine 1-phosphate <=> D-Glucosamine 6-phosphate (R02060, EC 5.4.2.10). Catalysed by phosphoglucosamine mutase: EGYY_07390.
Step 3: alpha-D-Glucosamine 1-phosphate <=> N-Acetyl-alpha-D-glucosamine 1-phosphate. Acetyl-CoA + alpha-D-Glucosamine 1-phosphate <=> CoA + N-Acetyl-alpha-D-glucosamine 1-phosphate (R05332, EC 2.3.1.157). Catalysed by bifunctional UDP-N-acetylglucosamine pyrophosphorylase / glucosamine-1-phosphate N-acetyltransferase: EGYY_01870.
Step 4: N-Acetyl-alpha-D-glucosamine 1-phosphate <=> UDP-N-acetyl-alpha-D-glucosamine. UTP + N-Acetyl-alpha-D-glucosamine 1-phosphate <=> Diphosphate + UDP-N-acetyl-alpha-D-glucosamine (R00416, EC 2.7.7.23). Catalysed by bifunctional UDP-N-acetylglucosamine pyrophosphorylase / glucosamine-1-phosphate N-acetyltransferase: EGYY_01870.
Step 5: UDP-N-acetyl-alpha-D-glucosamine <=> UDP-N-acetyl-3-(1-carboxyvinyl)-D-glucosamine. Phosphoenolpyruvate + UDP-N-acetyl-alpha-D-glucosamine <=> UDP-N-acetyl-3-(1-carboxyvinyl)-D-glucosamine + Orthophosphate (R00660, EC 2.5.1.7). Catalysed by UDP-N-acetylglucosamine 1-carboxyvinyltransferase: EGYY_10480.
Step 6: UDP-N-acetyl-3-(1-carboxyvinyl)-D-glucosamine <=> UDP-N-acetylmuramate. UDP-N-acetylmuramate + NAD+ <=> UDP-N-acetyl-3-(1-carboxyvinyl)-D-glucosamine + NADH + H+ (R03191, EC 1.3.1.98). Catalysed by UDP-N-acetylmuramate dehydrogenase: MurB (EGYY_09610), EGYY_12820. Alternatively: UDP-N-acetylmuramate + NADP+ <=> UDP-N-acetyl-3-(1-carboxyvinyl)-D-glucosamine + NADPH + H+ (R03192, EC 1.3.1.98). Catalysed by UDP-N-acetylmuramate dehydrogenase: MurB, EGYY_12820.

Glycolysis, core module involving three-carbon compounds (module M00002, complete in this genome):
Step 1: Glycerone phosphate <=> D-Glyceraldehyde 3-phosphate. D-Glyceraldehyde 3-phosphate <=> Glycerone phosphate (R01015, EC 5.3.1.1). Catalysed by triosephosphate isomerase (TIM): TpiA (EGYY_12920).
Step 2: D-Glyceraldehyde 3-phosphate <=> 3-Phospho-D-glyceroyl phosphate. D-Glyceraldehyde 3-phosphate + Orthophosphate + NAD+ <=> 3-Phospho-D-glyceroyl phosphate + NADH + H+ (R01061, EC 1.2.1.12). Catalysed by glyceraldehyde 3-phosphate dehydrogenase (phosphorylating): GapA (EGYY_12900).
Step 3: 3-Phospho-D-glyceroyl phosphate <=> 3-Phospho-D-glycerate. ATP + 3-Phospho-D-glycerate <=> ADP + 3-Phospho-D-glyceroyl phosphate (R01512, EC 2.7.2.3). Catalysed by phosphoglycerate kinase: EGYY_12910.
Step 4: 3-Phospho-D-glycerate <=> 2-Phospho-D-glycerate. 2-Phospho-D-glycerate <=> 3-Phospho-D-glycerate (R01518, EC 5.4.2.12). Catalysed by 2,3-bisphosphoglycerate-independent phosphoglycerate mutase: EGYY_12930.
Step 5: 2-Phospho-D-glycerate <=> Phosphoenolpyruvate. 2-Phospho-D-glycerate <=> Phosphoenolpyruvate + H2O (R00658, EC 4.2.1.11). Catalysed by enolase 1/2/3: EGYY_26130.
Step 6: Phosphoenolpyruvate <=> Pyruvate. ATP + Pyruvate <=> ADP + Phosphoenolpyruvate (R00200, EC 2.7.1.40). Catalysed by pyruvate kinase: PykF (EGYY_11690).

Threonine biosynthesis, aspartate => homoserine => threonine (module M00018, complete in this genome):
Step 1: L-Aspartate <=> 4-Phospho-L-aspartate. Reaction R00480 (LysC), as in step 1 of module M00527.
Step 2: 4-Phospho-L-aspartate <=> L-Aspartate 4-semialdehyde. Reaction R02291 (Asd), as in step 2 of module M00527.
Step 3: L-Aspartate 4-semialdehyde <=> L-Homoserine. L-Homoserine + NAD+ <=> L-Aspartate 4-semialdehyde + NADH + H+ (R01773, EC 1.1.1.3). Catalysed by homoserine dehydrogenase: ThrA (EGYY_24150). Alternatively: L-Homoserine + NADP+ <=> L-Aspartate 4-semialdehyde + NADPH + H+ (R01775, EC 1.1.1.3). Catalysed by homoserine dehydrogenase: ThrA.
Step 4: L-Homoserine <=> O-Phospho-L-homoserine. ATP + L-Homoserine <=> ADP + O-Phospho-L-homoserine (R01771, EC 2.7.1.39). Catalysed by phosphoserine / homoserine phosphotransferase: SerB (EGYY_05440).
Step 5: O-Phospho-L-homoserine <=> L-Threonine. O-Phospho-L-homoserine + H2O <=> L-Threonine + Orthophosphate (R01466, EC 4.2.3.1). Catalysed by threonine synthase: EGYY_22440.

Ornithine biosynthesis, glutamate => ornithine (module M00028, complete in this genome):
Step 1: L-Glutamate <=> N-Acetyl-L-glutamate. Acetyl-CoA + L-Glutamate <=> CoA + N-Acetyl-L-glutamate (R00259, EC 2.3.1.1). Catalysed by glutamate N-acetyltransferase / amino-acid N-acetyltransferase: ArgJ_(BS) (EGYY_08790).
Step 2: N-Acetyl-L-glutamate <=> N-Acetyl-L-glutamate 5-phosphate. ATP + N-Acetyl-L-glutamate <=> ADP + N-Acetyl-L-glutamate 5-phosphate (R02649, EC 2.7.2.8). Catalysed by acetylglutamate kinase: ArgB (EGYY_08800).
Step 3: N-Acetyl-L-glutamate 5-phosphate <=> N-Acetyl-L-glutamate 5-semialdehyde. N-Acetyl-L-glutamate 5-semialdehyde + Orthophosphate + NADP+ <=> N-Acetyl-L-glutamate 5-phosphate + NADPH + H+ (R03443, EC 1.2.1.38). Catalysed by N-acetyl-gamma-glutamyl-phosphate reductase: ArgC (EGYY_08780).
Step 4: N-Acetyl-L-glutamate 5-semialdehyde <=> N-Acetylornithine. N-Acetylornithine + 2-Oxoglutarate <=> N-Acetyl-L-glutamate 5-semialdehyde + L-Glutamate (R02283, EC 2.6.1.11). Catalysed by acetylornithine/N-succinyldiaminopimelate aminotransferase: ArgD (EGYY_08810).
Step 5: N-Acetylornithine <=> L-Ornithine. N-Acetylornithine + L-Glutamate <=> L-Ornithine + N-Acetyl-L-glutamate (R02282, EC 2.3.1.35). Catalysed by glutamate N-acetyltransferase / amino-acid N-acetyltransferase: ArgJ_(BS).

Guanine ribonucleotide biosynthesis, IMP => GDP,GTP (module M00050, complete in this genome):
Step 1: IMP <=> Xanthosine 5'-phosphate. IMP + NAD+ + H2O <=> Xanthosine 5'-phosphate + NADH + H+ (R01130, EC 1.1.1.205). Catalysed by IMP dehydrogenase: EGYY_23240.
Step 2: Xanthosine 5'-phosphate <=> GMP. ATP + Xanthosine 5'-phosphate + Ammonia <=> AMP + Diphosphate + GMP (R01230, EC 6.3.5.2). Catalysed by GMP synthase (glutamine-hydrolysing): EGYY_15100, EGYY_24800. Alternatively: ATP + Xanthosine 5'-phosphate + L-Glutamine + H2O <=> AMP + Diphosphate + GMP + L-Glutamate (R01231, EC 6.3.5.2). Catalysed by GMP synthase (glutamine-hydrolysing): EGYY_15100, EGYY_24800.
Step 3: GMP <=> GDP. ATP + GMP <=> ADP + GDP (R00332, EC 2.7.4.8). Catalysed by guanylate kinase: Gmk (EGYY_14520).
Step 4: GDP <=> GTP. ATP + GDP <=> ADP + GTP (R00330, EC 2.7.4.6). Catalysed by nucleoside-diphosphate kinase: Ndk (EGYY_12100).

Pyrimidine ribonucleotide biosynthesis, UMP => UDP/UTP,CDP/CTP (module M00052, complete in this genome):
Step 1: UMP <=> UDP. ATP + UMP <=> ADP + UDP (R00158, EC 2.7.4.22). Catalysed by uridylate kinase: PyrH (EGYY_06700).
Step 2: UDP <=> UTP. ATP + UDP <=> ADP + UTP (R00156, EC 2.7.4.6). Catalysed by nucleoside-diphosphate kinase: Ndk.
Step 3: UTP <=> CTP. ATP + UTP + Ammonia <=> ADP + Orthophosphate + CTP (R00571, EC 6.3.4.2). Catalysed by CTP synthase: EGYY_20240. Alternatively: ATP + UTP + L-Glutamine + H2O <=> ADP + Orthophosphate + CTP + L-Glutamate (R00573, EC 6.3.4.2). Catalysed by CTP synthase: EGYY_20240.
Step 4: CTP <=> CDP. ATP + CDP <=> ADP + CTP (R00570, EC 2.7.4.6). Catalysed by nucleoside-diphosphate kinase: Ndk.

Pentose phosphate pathway, non-oxidative phase, fructose-6P => ribose-5P (module M00007, complete in this genome):
Step 1: D-Fructose 6-phosphate + D-Glyceraldehyde 3-phosphate <=> D-Erythrose 4-phosphate + D-Xylulose 5-phosphate (R01067, EC 2.2.1.1). Catalysed by transketolase: TktA (EGYY_19750), TktA (EGYY_19760).
Step 2: D-Erythrose 4-phosphate + D-Fructose 6-phosphate <=> Sedoheptulose 7-phosphate + D-Glyceraldehyde 3-phosphate. Sedoheptulose 7-phosphate + D-Glyceraldehyde 3-phosphate <=> D-Erythrose 4-phosphate + D-Fructose 6-phosphate (R08575, EC 2.2.1.2). Catalysed by transaldolase: MipB (EGYY_20000).
Step 3: Sedoheptulose 7-phosphate + D-Glyceraldehyde 3-phosphate <=> D-Ribose 5-phosphate + D-Xylulose 5-phosphate (R01641, EC 2.2.1.1). Catalysed by transketolase: TktA.
Step 4: D-Xylulose 5-phosphate <=> D-Ribulose 5-phosphate. D-Ribulose 5-phosphate <=> D-Xylulose 5-phosphate (R01529, EC 5.1.3.1). Catalysed by ribulose-phosphate 3-epimerase: Rpe (EGYY_17550).
Step 5: D-Ribulose 5-phosphate <=> D-Ribose 5-phosphate. D-Ribose 5-phosphate <=> D-Ribulose 5-phosphate (R01056, EC 5.3.1.6). Catalysed by ribose 5-phosphate isomerase B: RpiB (EGYY_21090).

Coenzyme A biosynthesis, pantothenate => CoA (module M00120, complete in this genome):
Step 1: Pantothenate <=> D-4'-Phosphopantothenate. ATP + Pantothenate <=> ADP + D-4'-Phosphopantothenate (R03018, EC 2.7.1.33). Catalysed by type III pantothenate kinase: EGYY_03270, EGYY_13200.
Step 2: D-4'-Phosphopantothenate <=> (R)-4'-Phosphopantothenoyl-L-cysteine. CTP + D-4'-Phosphopantothenate + L-Cysteine <=> CMP + Diphosphate + (R)-4'-Phosphopantothenoyl-L-cysteine (R04231, EC 6.3.2.5). Catalysed by phosphopantothenoylcysteine decarboxylase / phosphopantothenate---cysteine ligase: EGYY_14760.
Step 3: (R)-4'-Phosphopantothenoyl-L-cysteine <=> Pantetheine 4'-phosphate. (R)-4'-Phosphopantothenoyl-L-cysteine <=> Pantetheine 4'-phosphate + CO2 (R03269, EC 4.1.1.36). Catalysed by phosphopantothenoylcysteine decarboxylase / phosphopantothenate---cysteine ligase: EGYY_14760.
Step 4: Pantetheine 4'-phosphate <=> Dephospho-CoA. ATP + Pantetheine 4'-phosphate <=> Diphosphate + Dephospho-CoA (R03035, EC 2.7.7.3). Catalysed by pantetheine-phosphate adenylyltransferase: CoaD (EGYY_17450).
Step 5: Dephospho-CoA <=> CoA. ATP + Dephospho-CoA <=> ADP + CoA (R00130, EC 2.7.1.24). Catalysed by dephospho-CoA kinase: EGYY_05980.

Adenine ribonucleotide biosynthesis, IMP => ADP,ATP (module M00049, complete in this genome):
Step 1: IMP <=> N6-(1,2-Dicarboxyethyl)-AMP. GTP + IMP + L-Aspartate <=> GDP + Orthophosphate + N6-(1,2-Dicarboxyethyl)-AMP (R01135, EC 6.3.4.4). Catalysed by adenylosuccinate synthase: PurA (EGYY_01050).
Step 2: N6-(1,2-Dicarboxyethyl)-AMP <=> AMP. N6-(1,2-Dicarboxyethyl)-AMP <=> Fumarate + AMP (R01083, EC 4.3.2.2). Catalysed by adenylosuccinate lyase: PurB (EGYY_03800).
Step 3: AMP <=> ADP. ATP + AMP <=> 2 ADP (R00127, EC 2.7.4.3). Catalysed by adenylate kinase: Adk (EGYY_24250).
Step 4: ADP <=> ATP. ATP + NDP <=> ADP + Nucleoside triphosphate (R00331, EC 2.7.4.6). Catalysed by nucleoside-diphosphate kinase: Ndk.

C1-unit interconversion, prokaryotes (module M00140, complete in this genome):
Step 1: Tetrahydrofolate <=> 5,10-Methylenetetrahydrofolate. 5,10-Methylenetetrahydrofolate + Glycine + H2O <=> Tetrahydrofolate + L-Serine (R00945, EC 2.1.2.1). Catalysed by glycine hydroxymethyltransferase: GlyA (EGYY_21080).
Step 2: 5,10-Methylenetetrahydrofolate <=> 5,10-Methenyltetrahydrofolate. 5,10-Methylenetetrahydrofolate + NADP+ <=> 5,10-Methenyltetrahydrofolate + NADPH (R01220, EC 1.5.1.5). Catalysed by methylenetetrahydrofolate dehydrogenase (NADP+) / methenyltetrahydrofolate cyclohydrolase: FolD (EGYY_26620).
Step 3: 5,10-Methenyltetrahydrofolate <=> 10-Formyltetrahydrofolate. 5,10-Methenyltetrahydrofolate + H2O <=> 10-Formyltetrahydrofolate + H+ (R01655, EC 3.5.4.9). Catalysed by methylenetetrahydrofolate dehydrogenase (NADP+) / methenyltetrahydrofolate cyclohydrolase: FolD; methenyltetrahydrofolate cyclohydrolase: EGYY_26630.
Step 4: 10-Formyltetrahydrofolate <=> Tetrahydrofolate. Tetrahydrofolate + Formate + ATP <=> ADP + Orthophosphate + 10-Formyltetrahydrofolate (R00943, EC 6.3.4.3). Catalysed by formate--tetrahydrofolate ligase: MIS1 (EGYY_03320).

Leucine biosynthesis, 2-oxoisovalerate => 2-oxoisocaproate (module M00432, complete in this genome):
Step 1: 3-Methyl-2-oxobutanoic acid + Acetyl-CoA <=> alpha-Isopropylmalate. alpha-Isopropylmalate + CoA <=> Acetyl-CoA + 3-Methyl-2-oxobutanoic acid + H2O (R01213, EC 2.3.3.13). Catalysed by 2-isopropylmalate synthase: LeuA (EGYY_18170), LeuA (EGYY_23660).
Step 2: alpha-Isopropylmalate => (2R,3S)-3-Isopropylmalate. alpha-Isopropylmalate <=> 2-Isopropylmaleate + H2O (R03968, EC 4.2.1.33). Catalysed by 3-isopropylmalate/(R)-2-methylmalate dehydratase large subunit: EGYY_22220; 3-isopropylmalate/(R)-2-methylmalate dehydratase small subunit: LeuD (EGYY_22210). Then: (2R,3S)-3-Isopropylmalate <=> 2-Isopropylmaleate + H2O (R04001, EC 4.2.1.33). Catalysed by 3-isopropylmalate/(R)-2-methylmalate dehydratase large subunit: EGYY_22220; 3-isopropylmalate/(R)-2-methylmalate dehydratase small subunit: LeuD.
Step 3: (2R,3S)-3-Isopropylmalate <=> 4-Methyl-2-oxopentanoate. (2R,3S)-3-Isopropylmalate + NAD+ <=> (2S)-2-Isopropyl-3-oxosuccinate + NADH + H+ (R04426, EC 1.1.1.85). Catalysed by 3-isopropylmalate dehydrogenase: LeuB (EGYY_22200). Then: 4-Methyl-2-oxopentanoate + CO2 <=> (2S)-2-Isopropyl-3-oxosuccinate (R01652). Non-enzymatic.

dTDP-L-Rha biosynthesis, Glc-1P => dTDP-L-Rha (module M00793, complete in this genome):
Step 1: D-Glucose 1-phosphate <=> dTDP-glucose. dTTP + D-Glucose 1-phosphate <=> Diphosphate + dTDP-glucose (R02328, EC 2.7.7.24). Catalysed by glucose-1-phosphate thymidylyltransferase: EGYY_09200.
Step 2: dTDP-glucose <=> dTDP-4-oxo-6-deoxy-D-glucose. dTDP-glucose <=> dTDP-4-oxo-6-deoxy-D-glucose + H2O (R06513, EC 4.2.1.46). Catalysed by dTDP-glucose 4,6-dehydratase: EGYY_09220.
Step 3: dTDP-4-oxo-6-deoxy-D-glucose <=> dTDP-4-dehydro-beta-L-rhamnose (R06514, EC 5.1.3.13). Catalysed by dTDP-4-dehydrorhamnose 3,5-epimerase: EGYY_09230.
Step 4: dTDP-4-dehydro-beta-L-rhamnose <=> dTDP-L-rhamnose. dTDP-L-rhamnose + NADP+ <=> dTDP-4-dehydro-beta-L-rhamnose + NADPH + H+ (R02777, EC 1.1.1.133). Catalysed by dTDP-4-dehydrorhamnose reductase: EGYY_09210.

Equol biosynthesis, daidzein => equol (module M00966, complete in this genome):
Step 1: Daidzein <=> (R)-Dihydrodaidzein. Daidzein + NADPH + H+ <=> (R)-Dihydrodaidzein + NADP+ (R13054, EC 1.3.1.-). Catalysed by daidzein reductase: EGYY_15730.
Step 2: (R)-Dihydrodaidzein <=> (S)-Dihydrodaidzein (R13055, EC 5.1.-.-). Catalysed by dihydrodaizein racemase: EGYY_15790.
Step 3: (S)-Dihydrodaidzein <=> (3S,4R)-Tetrahydrodaidzein. (S)-Dihydrodaidzein + NADPH + H+ <=> (3S,4R)-Tetrahydrodaidzein + NADP+ (R13056, EC 1.1.1.-). Catalysed by dihydrodaidzein reductase: EGYY_15750.
Step 4: (3S,4R)-Tetrahydrodaidzein <=> Equol (R13057). Catalysed by tetrahydrodaidzein reductase: EGYY_15760.

Thiamine salvage pathway, HMP/HET => TMP (module M00899, complete in this genome):
Step 1: 5-(2-Hydroxyethyl)-4-methylthiazole <=> 4-Methyl-5-(2-phosphooxyethyl)thiazole. ATP + 5-(2-Hydroxyethyl)-4-methylthiazole <=> ADP + 4-Methyl-5-(2-phosphooxyethyl)thiazole (R04448, EC 2.7.1.50). Catalysed by hydroxyethylthiazole kinase: EGYY_09730.
Step 2: New starting compound: 4-Amino-5-hydroxymethyl-2-methylpyrimidine <=> 4-Amino-2-methyl-5-(phosphooxymethyl)pyrimidine. ATP + 4-Amino-5-hydroxymethyl-2-methylpyrimidine <=> ADP + 4-Amino-2-methyl-5-(phosphooxymethyl)pyrimidine (R03471, EC 2.7.1.49). Catalysed by hydroxymethylpyrimidine/phosphomethylpyrimidine kinase: EGYY_09750.
Step 3: 4-Amino-2-methyl-5-(phosphooxymethyl)pyrimidine <=> 4-Amino-5-hydroxymethyl-2-methylpyrimidine diphosphate. ATP + 4-Amino-2-methyl-5-(phosphooxymethyl)pyrimidine <=> ADP + 4-Amino-5-hydroxymethyl-2-methylpyrimidine diphosphate (R04509, EC 2.7.4.7). Catalysed by hydroxymethylpyrimidine/phosphomethylpyrimidine kinase: EGYY_09750.
Step 4: 4-Amino-5-hydroxymethyl-2-methylpyrimidine diphosphate + 4-Methyl-5-(2-phosphooxyethyl)thiazole <=> Thiamin monophosphate. 4-Amino-5-hydroxymethyl-2-methylpyrimidine diphosphate + 4-Methyl-5-(2-phosphooxyethyl)thiazole <=> Diphosphate + Thiamin monophosphate (R03223, EC 2.5.1.3). Catalysed by thiamine-phosphate pyrophosphorylase: EGYY_09740.

Serine biosynthesis, glycerate-3P => serine (module M00020, complete in this genome):
Step 1: 3-Phospho-D-glycerate <=> 3-Phosphonooxypyruvate. 3-Phospho-D-glycerate + NAD+ <=> 3-Phosphonooxypyruvate + NADH + H+ (R01513, EC 1.1.1.95). Catalysed by D-3-phosphoglycerate dehydrogenase / 2-oxoglutarate reductase: SerA (EGYY_18210), EGYY_21580.
Step 2: 3-Phosphonooxypyruvate <=> O-Phospho-L-serine. O-Phospho-L-serine + 2-Oxoglutarate <=> 3-Phosphonooxypyruvate + L-Glutamate (R04173, EC 2.6.1.52). Catalysed by phosphoserine aminotransferase: EGYY_17720.
Step 3: O-Phospho-L-serine <=> L-Serine. O-Phospho-L-serine + H2O <=> L-Serine + Orthophosphate (R00582, EC 3.1.3.3). Catalysed by phosphoserine / homoserine phosphotransferase: SerB.

Proline biosynthesis, glutamate => proline (module M00015, complete in this genome):
Step 1: L-Glutamate <=> L-Glutamyl 5-phosphate. ATP + L-Glutamate <=> ADP + L-Glutamyl 5-phosphate (R00239, EC 2.7.2.11). Catalysed by glutamate 5-kinase: FolA (EGYY_19890).
Step 2: L-Glutamyl 5-phosphate <=> L-Glutamate 5-semialdehyde. L-Glutamate 5-semialdehyde + Orthophosphate + NADP+ <=> L-Glutamyl 5-phosphate + NADPH + H+ (R03313, EC 1.2.1.41). Catalysed by glutamate-5-semialdehyde dehydrogenase: EGYY_19880.
Step 3: L-Glutamate 5-semialdehyde <=> (S)-1-Pyrroline-5-carboxylate. L-Glutamate 5-semialdehyde <=> (S)-1-Pyrroline-5-carboxylate + H2O (R03314). Non-enzymatic.
Step 4: (S)-1-Pyrroline-5-carboxylate <=> L-Proline. L-Proline + NADP+ <=> (S)-1-Pyrroline-5-carboxylate + NADPH + H+ (R01251, EC 1.5.1.2). Catalysed by pyrroline-5-carboxylate reductase: ProC (EGYY_20760).

Arginine biosynthesis, ornithine => arginine (module M00844, complete in this genome):
Step 1: Carbamoyl phosphate + L-Ornithine <=> L-Citrulline. Carbamoyl phosphate + L-Ornithine <=> Orthophosphate + L-Citrulline (R01398, EC 2.1.3.3). Catalysed by ornithine carbamoyltransferase: EGYY_02300, ArgF (EGYY_18960).
Step 2: L-Citrulline + L-Aspartate <=> N-(L-Arginino)succinate. ATP + L-Citrulline + L-Aspartate <=> AMP + Diphosphate + N-(L-Arginino)succinate (R01954, EC 6.3.4.5). Catalysed by argininosuccinate synthase: ArgG (EGYY_08850).
Step 3: N-(L-Arginino)succinate <=> L-Arginine + Fumarate. N-(L-Arginino)succinate <=> Fumarate + L-Arginine (R01086, EC 4.3.2.1). Catalysed by argininosuccinate lyase: ArgH (EGYY_08860).

Cysteine biosynthesis, serine => cysteine (module M00021, complete in this genome):
Step 1: L-Serine <=> O-Acetyl-L-serine. L-Serine + Acetyl-CoA <=> O-Acetyl-L-serine + CoA (R00586, EC 2.3.1.30). Catalysed by serine O-acetyltransferase: CysE (EGYY_07150), CysE (EGYY_07890).
Step 2: O-Acetyl-L-serine + Hydrogen sulfide <=> L-Cysteine. O-Acetyl-L-serine + Hydrogen sulfide <=> L-Cysteine + Acetate (R00897, EC 2.5.1.47). Catalysed by cysteine synthase: EGYY_04190, CysK (EGYY_29200).

UDP-Gal biosynthesis, Gal => UDP-Gal (module M00554, complete in this genome):
Step 1: alpha-D-Galactose <=> alpha-D-Galactose 1-phosphate. ATP + alpha-D-Galactose <=> ADP + alpha-D-Galactose 1-phosphate (R01092, EC 2.7.1.6). Catalysed by galactokinase: EGYY_21410.
Step 2: alpha-D-Galactose 1-phosphate <=> UDP-alpha-D-galactose. UDP-glucose + alpha-D-Galactose 1-phosphate <=> D-Glucose 1-phosphate + UDP-alpha-D-galactose (R00955, EC 2.7.7.12). Catalysed by UDPglucose--hexose-1-phosphate uridylyltransferase: EGYY_21400.

Phosphate acetyltransferase-acetate kinase pathway, acetyl-CoA => acetate (module M00579, complete in this genome):
Step 1: Acetyl-CoA <=> Acetyl phosphate. Acetyl-CoA + Orthophosphate <=> CoA + Acetyl phosphate (R00230, EC 2.3.1.8). Catalysed by phosphate acetyltransferase: EGYY_07750, EGYY_13150.
Step 2: Acetyl phosphate <=> Acetate. ATP + Acetate <=> ADP + Acetyl phosphate (R00315, EC 2.7.2.1). Catalysed by acetate kinase: EGYY_13130, EGYY_22720.

UDP-ManNAcA biosynthesis, UDP-GlcNAc => UDP-ManNAcA (module M01014, complete in this genome):
Step 1: UDP-N-acetyl-alpha-D-glucosamine <=> UDP-N-acetyl-D-mannosamine (R00420, EC 5.1.3.14). Catalysed by UDP-N-acetylglucosamine 2-epimerase (non-hydrolysing): EGYY_07130.
Step 2: UDP-N-acetyl-D-mannosamine <=> UDP-N-acetyl-D-mannosaminouronate. UDP-N-acetyl-D-mannosamine + 2 NAD+ + H2O <=> UDP-N-acetyl-D-mannosaminouronate + 2 NADH + 2 H+ (R03317, EC 1.1.1.336). Catalysed by UDP-N-acetyl-D-mannosaminuronic acid dehydrogenase: EGYY_07120.

UDP-Galf biosynthesis, UDP-Glc => UDP-Galf (module M01004, complete in this genome):
Step 1: UDP-glucose <=> UDP-alpha-D-galactose (R00291, EC 5.1.3.2). Catalysed by UDP-glucose 4-epimerase: GalE (EGYY_29080).
Step 2: UDP-alpha-D-galactose <=> UDP-alpha-D-galactofuranose (R00505, EC 5.4.99.9). Catalysed by UDP-galactopyranose mutase: Glf (EGYY_13160).

Reductive pentose phosphate cycle (Calvin cycle) (module M00165, partly present):
Step 1: CO2 + D-Ribulose 1,5-bisphosphate <=> 3-Phospho-D-glycerate. Reaction R00024. No gene is listed for this step.
Step 2: 3-Phospho-D-glycerate <=> 3-Phospho-D-glyceroyl phosphate. Reaction R01512 (EGYY_12910), as in step 3 of module M00002.
Step 3: 3-Phospho-D-glyceroyl phosphate <=> D-Glyceraldehyde 3-phosphate. Reaction R01061 (GapA), as in step 2 of module M00002.
Step 4: D-Glyceraldehyde 3-phosphate <=> Glycerone phosphate. Reaction R01015 (TpiA), as in step 1 of module M00002.
Step 5: D-Glyceraldehyde 3-phosphate + Glycerone phosphate <=> D-Fructose 1,6-bisphosphate. D-Fructose 1,6-bisphosphate <=> Glycerone phosphate + D-Glyceraldehyde 3-phosphate (R01068, EC 4.1.2.13). Catalysed by fructose-bisphosphate aldolase, class II: Fba (EGYY_11660); fructose-bisphosphate aldolase / 6-deoxy-5-ketofructose 1-phosphate synthase: EGYY_28100.
